Reactions with no subsystem in an organism or community that the file does not name (part 5 of 5)
Subsystem of lista-GEM (LabFisUFV/lista-GEM), a genome-scale metabolic model of an organism or community that the file does not name. It holds 808 reactions and 205 genes.

reaction | equation | compartment | EC | gene rule | PMID
t_0329: PC (1-18:0, 2-18:3) diacylglycerol (1-18:0, 2-18:3) acyltransferase, endoplasmic reticulum membrane | diglyceride (1-18:0, 2-18:3) + phosphatidylcholine (1-18:0, 2-18:3) <-> triglyceride (1-18:0, 2-18:3, 3-18:3) + 1-acylglycerophosphocholine (18:0) | endoplasmic reticulum membrane | - | RHTO_01945 | -
t_0333: PC phospholipase B (1-18:0, 2-18:1), endoplasmic reticulum membrane | H2O + phosphatidylcholine (1-18:0, 2-18:1) -> H+ + oleate + 1-acylglycerophosphocholine (18:0) | endoplasmic reticulum membrane | - | RHTO_01001 | -
t_0227: fatty-acid--CoA ligase (oleate), endoplasmic reticulum membrane | CoA + ATP + oleate <-> oleoyl-CoA + AMP + diphosphate | endoplasmic reticulum membrane | - | RHTO_00058 or RHTO_04350 | -
t_0183: diacylglycerol acyltransferase (1-16:0, 2-18:1, 3-18:1), endoplasmic reticulum membrane | oleoyl-CoA + diglyceride (1-16:0, 2-18:1) -> CoA + triglyceride (1-16:0, 2-18:1, 3-18:1) | endoplasmic reticulum membrane | - | RHTO_00726 or RHTO_01962 | -
t_0186: diacylglycerol acyltransferase (1-16:0, 2-18:2, 3-18:1), endoplasmic reticulum membrane | diglyceride (1-16:0, 2-18:2) + oleoyl-CoA -> triglyceride (1-16:0, 2-18:2, 3-18:1) + CoA | endoplasmic reticulum membrane | - | RHTO_00726 or RHTO_01962 | -
t_0189: diacylglycerol acyltransferase (1-16:0, 2-18:3, 3-18:1), endoplasmic reticulum membrane | diglyceride (1-16:0, 2-18:3) + oleoyl-CoA -> triglyceride (1-16:0, 2-18:3, 3-18:1) + CoA | endoplasmic reticulum membrane | - | RHTO_00726 or RHTO_01962 | -
t_0192: diacylglycerol acyltransferase (1-18:0, 2-18:1, 3-18:1), endoplasmic reticulum membrane | oleoyl-CoA + diglyceride (1-18:0, 2-18:1) -> CoA + triglyceride (1-18:0, 2-18:1, 3-18:1) | endoplasmic reticulum membrane | - | RHTO_00726 or RHTO_01962 | -
t_0195: diacylglycerol acyltransferase (1-18:0, 2-18:2, 3-18:1), endoplasmic reticulum membrane | diglyceride (1-18:0, 2-18:2) + oleoyl-CoA -> triglyceride (1-18:0, 2-18:2, 3-18:1) + CoA | endoplasmic reticulum membrane | - | RHTO_00726 or RHTO_01962 | -
t_0198: diacylglycerol acyltransferase (1-18:0, 2-18:3, 3-18:1), endoplasmic reticulum membrane | diglyceride (1-18:0, 2-18:3) + oleoyl-CoA -> triglyceride (1-18:0, 2-18:3, 3-18:1) + CoA | endoplasmic reticulum membrane | - | RHTO_00726 or RHTO_01962 | -
t_0166: DAG kinase (1-18:0, 2-18:1), endoplasmic reticulum membrane | diglyceride (1-18:0, 2-18:1) + CTP -> H+ + phosphatidate (1-18:0, 2-18:1) + CDP | endoplasmic reticulum membrane | - | RHTO_06970 | -
t_0190: diacylglycerol acyltransferase (1-18:0, 2-18:1, 3-16:0), endoplasmic reticulum membrane | palmitoyl-CoA + diglyceride (1-18:0, 2-18:1) -> CoA + triglyceride (1-18:0, 2-18:1, 3-16:0) | endoplasmic reticulum membrane | - | RHTO_00726 or RHTO_01962 | -
t_0968: diacylglycerol acyltransferase (1-18:0, 2-18:1, 3-16:1), endoplasmic reticulum membrane | diglyceride (1-18:0, 2-18:1) + palmitoleoyl-CoA -> CoA + triglyceride (1-18:0, 2-18:1, 3-16:1) | endoplasmic reticulum membrane | - | RHTO_00726 or RHTO_01962 | -
t_0222: ethanolaminephosphotransferase (1-18:0, 2-18:1), endoplasmic reticulum membrane | diglyceride (1-18:0, 2-18:1) + CDP-ethanolamine -> H+ + CMP + phosphatidylethanolamine (1-18:0, 2-18:1) | endoplasmic reticulum membrane | - | RHTO_06571 | -
t_0369: PE methyltransferase (1-18:0, 2-18:1), endoplasmic reticulum membrane | S-adenosyl-L-methionine + phosphatidylethanolamine (1-18:0, 2-18:1) -> H+ + S-adenosyl-L-homocysteine + phosphatidyl-N-methylethanolamine (1-18:0, 2-18:1) | endoplasmic reticulum membrane | - | RHTO_03783 | -
t_0441: phosphatidyl-N-methylethanolamine methyltransferase (1-18:0, 2-18:1), endoplasmic reticulum membrane | S-adenosyl-L-methionine + phosphatidyl-N-methylethanolamine (1-18:0, 2-18:1) -> H+ + S-adenosyl-L-homocysteine + phosphatidyl-N,N-dimethylethanolamine (1-18:0, 2-18:1) | endoplasmic reticulum membrane | - | RHTO_03783 | -
t_0435: phosphatidyl-N,N-dimethylethanolamine methyltransferase (1-18:0, 2-18:1), endoplasmic reticulum membrane | S-adenosyl-L-methionine + phosphatidyl-N,N-dimethylethanolamine (1-18:0, 2-18:1) -> H+ + S-adenosyl-L-homocysteine + phosphatidylcholine (1-18:0, 2-18:1) | endoplasmic reticulum membrane | - | RHTO_03783 | -
t_0087: 1-acyl-sn-glycerol-3-phosphate acyltransferase (1-18:0, 2-18:2), endoplasmic reticulum membrane | linoleoyl-CoA + 1-acyl-sn-glycerol 3-phosphate (18:0) -> phosphatidate (1-18:0, 2-18:2) + CoA | endoplasmic reticulum membrane | - | RHTO_05332 or RHTO_06718 | -
t_0101: CDP-diacylglycerol synthase (1-18:0, 2-18:2), endoplasmic reticulum membrane | phosphatidate (1-18:0, 2-18:2) + H+ + CTP <-> CDP-diacylglycerol (1-18:0, 2-18:2) + diphosphate | endoplasmic reticulum membrane | - | RHTO_01718 | -
t_0526: PI synthase (1-18:0, 2-18:2), endoplasmic reticulum membrane | CDP-diacylglycerol (1-18:0, 2-18:2) + myo-inositol -> 1-phosphatidyl-1D-myo-inositol (1-18:0, 2-18:2) + H+ + CMP | endoplasmic reticulum membrane | - | RHTO_02741 | -
t_0550: PS synthase (1-18:0, 2-18:2), endoplasmic reticulum membrane | CDP-diacylglycerol (1-18:0, 2-18:2) + L-serine -> phosphatidyl-L-serine (1-18:0, 2-18:2) + H+ + CMP | endoplasmic reticulum membrane | - | RHTO_00574 | -
t_0304: PA phosphatase (1-18:0, 2-18:2), endoplasmic reticulum membrane | phosphatidate (1-18:0, 2-18:2) + H2O -> diglyceride (1-18:0, 2-18:2) + phosphate | endoplasmic reticulum membrane | - | RHTO_04894 | -
t_0113: cholinephosphotransferase (1-18:0, 2-18:2), endoplasmic reticulum membrane | diglyceride (1-18:0, 2-18:2) + CDP-choline -> phosphatidylcholine (1-18:0, 2-18:2) + H+ + CMP | endoplasmic reticulum membrane | - | RHTO_00276 | -
t_0334: PC phospholipase B (1-18:0, 2-18:2), endoplasmic reticulum membrane | phosphatidylcholine (1-18:0, 2-18:2) + H2O -> linoleate + H+ + 1-acylglycerophosphocholine (18:0) | endoplasmic reticulum membrane | - | RHTO_01001 | -
t_0228: fatty-acid--CoA ligase (linoleate), endoplasmic reticulum membrane | linoleate + CoA + ATP <-> linoleoyl-CoA + AMP + diphosphate | endoplasmic reticulum membrane | - | RHTO_00058 or RHTO_04350 | -
t_0084: 1-acyl-sn-glycerol-3-phosphate acyltransferase (1-16:0, 2-18:2), endoplasmic reticulum membrane | linoleoyl-CoA + 1-acyl-sn-glycerol 3-phosphate (16:0) -> phosphatidate (1-16:0, 2-18:2) + CoA | endoplasmic reticulum membrane | - | RHTO_05332 or RHTO_06718 | -
t_0098: CDP-diacylglycerol synthase (1-16:0, 2-18:2), endoplasmic reticulum membrane | phosphatidate (1-16:0, 2-18:2) + H+ + CTP <-> CDP-diacylglycerol (1-16:0, 2-18:2) + diphosphate | endoplasmic reticulum membrane | - | RHTO_01718 | -
t_0523: PI synthase (1-16:0, 2-18:2), endoplasmic reticulum membrane | CDP-diacylglycerol (1-16:0, 2-18:2) + myo-inositol -> 1-phosphatidyl-1D-myo-inositol (1-16:0, 2-18:2) + H+ + CMP | endoplasmic reticulum membrane | - | RHTO_02741 | -
t_0547: PS synthase (1-16:0, 2-18:2), endoplasmic reticulum membrane | CDP-diacylglycerol (1-16:0, 2-18:2) + L-serine -> phosphatidyl-L-serine (1-16:0, 2-18:2) + H+ + CMP | endoplasmic reticulum membrane | - | RHTO_00574 | -
t_0301: PA phosphatase (1-16:0, 2-18:2), endoplasmic reticulum membrane | phosphatidate (1-16:0, 2-18:2) + H2O -> diglyceride (1-16:0, 2-18:2) + phosphate | endoplasmic reticulum membrane | - | RHTO_04894 | -
t_0110: cholinephosphotransferase (1-16:0, 2-18:2), endoplasmic reticulum membrane | diglyceride (1-16:0, 2-18:2) + CDP-choline -> phosphatidylcholine (1-16:0, 2-18:2) + H+ + CMP | endoplasmic reticulum membrane | - | RHTO_00276 | -
t_0331: PC phospholipase B (1-16:0, 2-18:2), endoplasmic reticulum membrane | phosphatidylcholine (1-16:0, 2-18:2) + H2O -> linoleate + H+ + 1-acylglycerophosphocholine (16:0) | endoplasmic reticulum membrane | - | RHTO_01001 | -
t_0254: LPC phospholipase B (16:0), endoplasmic reticulum membrane | H2O + 1-acylglycerophosphocholine (16:0) -> H+ + palmitate + sn-glycero-3-phosphocholine | endoplasmic reticulum membrane | - | RHTO_01001 | -
t_0225: fatty-acid--CoA ligase (palmitate), endoplasmic reticulum membrane | CoA + ATP + palmitate <-> palmitoyl-CoA + AMP + diphosphate | endoplasmic reticulum membrane | - | RHTO_00058 or RHTO_04350 | -
t_0181: diacylglycerol acyltransferase (1-16:0, 2-18:1, 3-16:0), endoplasmic reticulum membrane | palmitoyl-CoA + diglyceride (1-16:0, 2-18:1) -> CoA + triglyceride (1-16:0, 2-18:1, 3-16:0) | endoplasmic reticulum membrane | - | RHTO_00726 or RHTO_01962 | -
t_0184: diacylglycerol acyltransferase (1-16:0, 2-18:2, 3-16:0), endoplasmic reticulum membrane | diglyceride (1-16:0, 2-18:2) + palmitoyl-CoA -> triglyceride (1-16:0, 2-18:2, 3-16:0) + CoA | endoplasmic reticulum membrane | - | RHTO_00726 or RHTO_01962 | -
t_0187: diacylglycerol acyltransferase (1-16:0, 2-18:3, 3-16:0), endoplasmic reticulum membrane | diglyceride (1-16:0, 2-18:3) + palmitoyl-CoA -> triglyceride (1-16:0, 2-18:3, 3-16:0) + CoA | endoplasmic reticulum membrane | - | RHTO_00726 or RHTO_01962 | -
t_0193: diacylglycerol acyltransferase (1-18:0, 2-18:2, 3-16:0), endoplasmic reticulum membrane | diglyceride (1-18:0, 2-18:2) + palmitoyl-CoA -> triglyceride (1-18:0, 2-18:2, 3-16:0) + CoA | endoplasmic reticulum membrane | - | RHTO_00726 or RHTO_01962 | -
t_0196: diacylglycerol acyltransferase (1-18:0, 2-18:3, 3-16:0), endoplasmic reticulum membrane | diglyceride (1-18:0, 2-18:3) + palmitoyl-CoA -> triglyceride (1-18:0, 2-18:3, 3-16:0) + CoA | endoplasmic reticulum membrane | - | RHTO_00726 or RHTO_01962 | -
t_0217: dihydroxyacetone phosphate acyltransferase (16:0), endoplasmic reticulum membrane | palmitoyl-CoA + dihydroxyacetone phosphate -> CoA + acylglycerone phosphate (16:0) | endoplasmic reticulum membrane | - | RHTO_03058 | -
t_0095: acyl dhap reductase (16:0), endoplasmic reticulum membrane | H+ + NADPH + acylglycerone phosphate (16:0) -> NADP(+) + 1-acyl-sn-glycerol 3-phosphate (16:0) | endoplasmic reticulum membrane | - | RHTO_03193 | -
t_0085: 1-acyl-sn-glycerol-3-phosphate acyltransferase (1-16:0, 2-18:3), endoplasmic reticulum membrane | linolenoyl-CoA + 1-acyl-sn-glycerol 3-phosphate (16:0) -> phosphatidate (1-16:0, 2-18:3) + CoA | endoplasmic reticulum membrane | - | RHTO_05332 or RHTO_06718 | -
t_0099: CDP-diacylglycerol synthase (1-16:0, 2-18:3), endoplasmic reticulum membrane | phosphatidate (1-16:0, 2-18:3) + H+ + CTP <-> CDP-diacylglycerol (1-16:0, 2-18:3) + diphosphate | endoplasmic reticulum membrane | - | RHTO_01718 | -
t_0524: PI synthase (1-16:0, 2-18:3), endoplasmic reticulum membrane | CDP-diacylglycerol (1-16:0, 2-18:3) + myo-inositol -> 1-phosphatidyl-1D-myo-inositol (1-16:0, 2-18:3) + H+ + CMP | endoplasmic reticulum membrane | - | RHTO_02741 | -
t_0548: PS synthase (1-16:0, 2-18:3), endoplasmic reticulum membrane | CDP-diacylglycerol (1-16:0, 2-18:3) + L-serine -> phosphatidyl-L-serine (1-16:0, 2-18:3) + H+ + CMP | endoplasmic reticulum membrane | - | RHTO_00574 | -
t_0302: PA phosphatase (1-16:0, 2-18:3), endoplasmic reticulum membrane | phosphatidate (1-16:0, 2-18:3) + H2O -> diglyceride (1-16:0, 2-18:3) + phosphate | endoplasmic reticulum membrane | - | RHTO_04894 | -
t_0111: cholinephosphotransferase (1-16:0, 2-18:3), endoplasmic reticulum membrane | diglyceride (1-16:0, 2-18:3) + CDP-choline -> phosphatidylcholine (1-16:0, 2-18:3) + H+ + CMP | endoplasmic reticulum membrane | - | RHTO_00276 | -
t_0332: PC phospholipase B (1-16:0, 2-18:3), endoplasmic reticulum membrane | phosphatidylcholine (1-16:0, 2-18:3) + H2O -> linolenate + H+ + 1-acylglycerophosphocholine (16:0) | endoplasmic reticulum membrane | - | RHTO_01001 | -
t_0229: fatty-acid--CoA ligase (linolenate), endoplasmic reticulum membrane | linolenate + CoA + ATP <-> linolenoyl-CoA + AMP + diphosphate | endoplasmic reticulum membrane | - | RHTO_00058 or RHTO_04350 | -
t_0088: 1-acyl-sn-glycerol-3-phosphate acyltransferase (1-18:0, 2-18:3), endoplasmic reticulum membrane | linolenoyl-CoA + 1-acyl-sn-glycerol 3-phosphate (18:0) -> phosphatidate (1-18:0, 2-18:3) + CoA | endoplasmic reticulum membrane | - | RHTO_05332 or RHTO_06718 | -
t_0102: CDP-diacylglycerol synthase (1-18:0, 2-18:3), endoplasmic reticulum membrane | phosphatidate (1-18:0, 2-18:3) + H+ + CTP <-> CDP-diacylglycerol (1-18:0, 2-18:3) + diphosphate | endoplasmic reticulum membrane | - | RHTO_01718 | -
t_0527: PI synthase (1-18:0, 2-18:3), endoplasmic reticulum membrane | CDP-diacylglycerol (1-18:0, 2-18:3) + myo-inositol -> 1-phosphatidyl-1D-myo-inositol (1-18:0, 2-18:3) + H+ + CMP | endoplasmic reticulum membrane | - | RHTO_02741 | -
t_0551: PS synthase (1-18:0, 2-18:3), endoplasmic reticulum membrane | CDP-diacylglycerol (1-18:0, 2-18:3) + L-serine -> phosphatidyl-L-serine (1-18:0, 2-18:3) + H+ + CMP | endoplasmic reticulum membrane | - | RHTO_00574 | -
t_0305: PA phosphatase (1-18:0, 2-18:3), endoplasmic reticulum membrane | phosphatidate (1-18:0, 2-18:3) + H2O -> diglyceride (1-18:0, 2-18:3) + phosphate | endoplasmic reticulum membrane | - | RHTO_04894 | -
t_0114: cholinephosphotransferase (1-18:0, 2-18:3), endoplasmic reticulum membrane | diglyceride (1-18:0, 2-18:3) + CDP-choline -> phosphatidylcholine (1-18:0, 2-18:3) + H+ + CMP | endoplasmic reticulum membrane | - | RHTO_00276 | -
t_0335: PC phospholipase B (1-18:0, 2-18:3), endoplasmic reticulum membrane | phosphatidylcholine (1-18:0, 2-18:3) + H2O -> linolenate + H+ + 1-acylglycerophosphocholine (18:0) | endoplasmic reticulum membrane | - | RHTO_01001 | -
t_0168: DAG kinase (1-18:0, 2-18:3), endoplasmic reticulum membrane | diglyceride (1-18:0, 2-18:3) + CTP -> phosphatidate (1-18:0, 2-18:3) + H+ + CDP | endoplasmic reticulum membrane | - | RHTO_06970 | -
t_0970: diacylglycerol acyltransferase (1-18:0, 2-18:3, 3-16:1), endoplasmic reticulum membrane | diglyceride (1-18:0, 2-18:3) + palmitoleoyl-CoA -> CoA + triglyceride (1-18:0, 2-18:3, 3-16:1) | endoplasmic reticulum membrane | - | RHTO_00726 or RHTO_01962 | -
t_0224: ethanolaminephosphotransferase (1-18:0, 2-18:3), endoplasmic reticulum membrane | diglyceride (1-18:0, 2-18:3) + CDP-ethanolamine -> phosphatidylethanolamine (1-18:0, 2-18:3) + H+ + CMP | endoplasmic reticulum membrane | - | RHTO_06571 | -
t_0371: PE methyltransferase (1-18:0, 2-18:3), endoplasmic reticulum membrane | phosphatidylethanolamine (1-18:0, 2-18:3) + S-adenosyl-L-methionine -> phosphatidyl-N-methylethanolamine (1-18:0, 2-18:3) + H+ + S-adenosyl-L-homocysteine | endoplasmic reticulum membrane | - | RHTO_03783 | -
t_0443: phosphatidyl-N-methylethanolamine methyltransferase (1-18:0, 2-18:3), endoplasmic reticulum membrane | phosphatidyl-N-methylethanolamine (1-18:0, 2-18:3) + S-adenosyl-L-methionine -> phosphatidyl-N,N-dimethylethanolamine (1-18:0, 2-18:3) + H+ + S-adenosyl-L-homocysteine | endoplasmic reticulum membrane | - | RHTO_03783 | -
t_0437: phosphatidyl-N,N-dimethylethanolamine methyltransferase (1-18:0, 2-18:3), endoplasmic reticulum membrane | phosphatidyl-N,N-dimethylethanolamine (1-18:0, 2-18:3) + S-adenosyl-L-methionine -> phosphatidylcholine (1-18:0, 2-18:3) + H+ + S-adenosyl-L-homocysteine | endoplasmic reticulum membrane | - | RHTO_03783 | -
t_0165: DAG kinase (1-16:0, 2-18:3), endoplasmic reticulum membrane | diglyceride (1-16:0, 2-18:3) + CTP -> phosphatidate (1-16:0, 2-18:3) + H+ + CDP | endoplasmic reticulum membrane | - | RHTO_06970 | -
t_0967: diacylglycerol acyltransferase (1-16:0, 2-18:3, 3-16:1), endoplasmic reticulum membrane | diglyceride (1-16:0, 2-18:3) + palmitoleoyl-CoA -> CoA + triglyceride (1-16:0, 2-18:3, 3-16:1) | endoplasmic reticulum membrane | - | RHTO_00726 or RHTO_01962 | -
t_0221: ethanolaminephosphotransferase (1-16:0, 2-18:3), endoplasmic reticulum membrane | diglyceride (1-16:0, 2-18:3) + CDP-ethanolamine -> phosphatidylethanolamine (1-16:0, 2-18:3) + H+ + CMP | endoplasmic reticulum membrane | - | RHTO_06571 | -
t_0368: PE methyltransferase (1-16:0, 2-18:3), endoplasmic reticulum membrane | phosphatidylethanolamine (1-16:0, 2-18:3) + S-adenosyl-L-methionine -> phosphatidyl-N-methylethanolamine (1-16:0, 2-18:3) + H+ + S-adenosyl-L-homocysteine | endoplasmic reticulum membrane | - | RHTO_03783 | -
t_0440: phosphatidyl-N-methylethanolamine methyltransferase (1-16:0, 2-18:3), endoplasmic reticulum membrane | phosphatidyl-N-methylethanolamine (1-16:0, 2-18:3) + S-adenosyl-L-methionine -> phosphatidyl-N,N-dimethylethanolamine (1-16:0, 2-18:3) + H+ + S-adenosyl-L-homocysteine | endoplasmic reticulum membrane | - | RHTO_03783 | -
t_0434: phosphatidyl-N,N-dimethylethanolamine methyltransferase (1-16:0, 2-18:3), endoplasmic reticulum membrane | phosphatidyl-N,N-dimethylethanolamine (1-16:0, 2-18:3) + S-adenosyl-L-methionine -> phosphatidylcholine (1-16:0, 2-18:3) + H+ + S-adenosyl-L-homocysteine | endoplasmic reticulum membrane | - | RHTO_03783 | -
t_0889: 1-acyl-sn-glycerol-3-phosphate acyltransferase (1-16:0, 2-16:1), endoplasmic reticulum membrane | 1-acyl-sn-glycerol 3-phosphate (16:0) + palmitoleoyl-CoA -> CoA + phosphatidate (1-16:0, 2-16:1) | endoplasmic reticulum membrane | - | RHTO_05332 or RHTO_06718 | -
t_0905: CDP-diacylglycerol synthase (1-16:0, 2-16:1), endoplasmic reticulum membrane | H+ + CTP + phosphatidate (1-16:0, 2-16:1) <-> diphosphate + CDP-diacylglycerol (1-16:0, 2-16:1) | endoplasmic reticulum membrane | - | RHTO_01718 | -
t_1309: PI synthase (1-16:0, 2-16:1), endoplasmic reticulum membrane | myo-inositol + CDP-diacylglycerol (1-16:0, 2-16:1) -> H+ + CMP + 1-phosphatidyl-1D-myo-inositol (1-16:0, 2-16:1) | endoplasmic reticulum membrane | - | RHTO_02741 | -
t_1341: PS synthase (1-16:0, 2-16:1), endoplasmic reticulum membrane | L-serine + CDP-diacylglycerol (1-16:0, 2-16:1) -> H+ + CMP + phosphatidyl-L-serine (1-16:0, 2-16:1) | endoplasmic reticulum membrane | - | RHTO_00574 | -
t_1061: PA phosphatase (1-16:0, 2-16:1), endoplasmic reticulum membrane | H2O + phosphatidate (1-16:0, 2-16:1) -> phosphate + diglyceride (1-16:0, 2-16:1) | endoplasmic reticulum membrane | - | RHTO_04894 | -
t_0921: cholinephosphotransferase (1-16:0, 2-16:1), endoplasmic reticulum membrane | CDP-choline + diglyceride (1-16:0, 2-16:1) -> H+ + CMP + phosphatidylcholine (1-16:0, 2-16:1) | endoplasmic reticulum membrane | - | RHTO_00276 | -
t_1077: PC phospholipase B (1-16:0, 2-16:1), endoplasmic reticulum membrane | H2O + phosphatidylcholine (1-16:0, 2-16:1) -> H+ + 1-acylglycerophosphocholine (16:0) + palmitoleate | endoplasmic reticulum membrane | - | RHTO_01001 | -
t_0929: DAG kinase (1-16:0, 2-16:1), endoplasmic reticulum membrane | CTP + diglyceride (1-16:0, 2-16:1) -> H+ + CDP + phosphatidate (1-16:0, 2-16:1) | endoplasmic reticulum membrane | - | RHTO_06970 | -
t_0971: diacylglycerol acyltransferase (1-16:0, 2-16:1, 3-16:1), endoplasmic reticulum membrane | palmitoleoyl-CoA + diglyceride (1-16:0, 2-16:1) -> CoA + triglyceride (1-16:0, 2-16:1, 3-16:1) | endoplasmic reticulum membrane | - | RHTO_00726 or RHTO_01962 | -
t_1005: ethanolaminephosphotransferase (1-16:0, 2-16:1), endoplasmic reticulum membrane | CDP-ethanolamine + diglyceride (1-16:0, 2-16:1) -> H+ + CMP + phosphatidylethanolamine (1-16:0, 2-16:1) | endoplasmic reticulum membrane | - | RHTO_06571 | -
t_1101: PE methyltransferase (1-16:0, 2-16:1), endoplasmic reticulum membrane | S-adenosyl-L-methionine + phosphatidylethanolamine (1-16:0, 2-16:1) -> H+ + S-adenosyl-L-homocysteine + phosphatidyl-N-methylethanolamine (1-16:0, 2-16:1) | endoplasmic reticulum membrane | - | RHTO_03783 | -
t_1197: phosphatidyl-N-methylethanolamine methyltransferase (1-16:0, 2-16:1), endoplasmic reticulum membrane | S-adenosyl-L-methionine + phosphatidyl-N-methylethanolamine (1-16:0, 2-16:1) -> H+ + S-adenosyl-L-homocysteine + phosphatidyl-N,N-dimethylethanolamine (1-16:0, 2-16:1) | endoplasmic reticulum membrane | - | RHTO_03783 | -
t_1189: phosphatidyl-N,N-dimethylethanolamine methyltransferase (1-16:0, 2-16:1), endoplasmic reticulum membrane | S-adenosyl-L-methionine + phosphatidyl-N,N-dimethylethanolamine (1-16:0, 2-16:1) -> H+ + S-adenosyl-L-homocysteine + phosphatidylcholine (1-16:0, 2-16:1) | endoplasmic reticulum membrane | - | RHTO_03783 | -
t_0240: glycerol-3-phosphate acyltransferase (16:0), endoplasmic reticulum membrane | palmitoyl-CoA + glycerol 3-phosphate -> CoA + 1-acyl-sn-glycerol 3-phosphate (16:0) | endoplasmic reticulum membrane | - | RHTO_03058 | -
t_0268: lysoPI acyltransferase (1-16:0, 2-18:1), endoplasmic reticulum membrane | palmitoyl-CoA + sn-2-acyl-1-lysophosphatidylinositol (18:1) <-> 1-phosphatidyl-1D-myo-inositol (1-16:0, 18:1) + CoA | endoplasmic reticulum membrane | - | RHTO_01519 | -
t_0269: lysoPI acyltransferase (1-16:0, 2-18:2), endoplasmic reticulum membrane | sn-2-acyl-1-lysophosphatidylinositol (18:2) + palmitoyl-CoA <-> 1-phosphatidyl-1D-myo-inositol (1-16:0, 18:2) + CoA | endoplasmic reticulum membrane | - | RHTO_01519 | -
t_0270: lysoPI acyltransferase (1-16:0, 2-18:3), endoplasmic reticulum membrane | sn-2-acyl-1-lysophosphatidylinositol (18:3) + palmitoyl-CoA <-> 1-phosphatidyl-1D-myo-inositol (1-16:0, 18:3) + CoA | endoplasmic reticulum membrane | - | RHTO_01519 | -
t_1045: lysoPI acyltransferase (1-16:0, 2-16:1), endoplasmic reticulum membrane | palmitoyl-CoA + sn-2-acyl-1-lysophosphatidylinositol (16:1) <-> CoA + 1-phosphatidyl-1D-myo-inositol (1-16:0, 16:1) | endoplasmic reticulum membrane | - | RHTO_01519 | -
t_0164: DAG kinase (1-16:0, 2-18:2), endoplasmic reticulum membrane | diglyceride (1-16:0, 2-18:2) + CTP -> phosphatidate (1-16:0, 2-18:2) + H+ + CDP | endoplasmic reticulum membrane | - | RHTO_06970 | -
t_0966: diacylglycerol acyltransferase (1-16:0, 2-18:2, 3-16:1), endoplasmic reticulum membrane | diglyceride (1-16:0, 2-18:2) + palmitoleoyl-CoA -> CoA + triglyceride (1-16:0, 2-18:2, 3-16:1) | endoplasmic reticulum membrane | - | RHTO_00726 or RHTO_01962 | -
t_0220: ethanolaminephosphotransferase (1-16:0, 2-18:2), endoplasmic reticulum membrane | diglyceride (1-16:0, 2-18:2) + CDP-ethanolamine -> phosphatidylethanolamine (1-16:0, 2-18:2) + H+ + CMP | endoplasmic reticulum membrane | - | RHTO_06571 | -
t_0367: PE methyltransferase (1-16:0, 2-18:2), endoplasmic reticulum membrane | phosphatidylethanolamine (1-16:0, 2-18:2) + S-adenosyl-L-methionine -> phosphatidyl-N-methylethanolamine (1-16:0, 2-18:2) + H+ + S-adenosyl-L-homocysteine | endoplasmic reticulum membrane | - | RHTO_03783 | -
t_0439: phosphatidyl-N-methylethanolamine methyltransferase (1-16:0, 2-18:2), endoplasmic reticulum membrane | phosphatidyl-N-methylethanolamine (1-16:0, 2-18:2) + S-adenosyl-L-methionine -> phosphatidyl-N,N-dimethylethanolamine (1-16:0, 2-18:2) + H+ + S-adenosyl-L-homocysteine | endoplasmic reticulum membrane | - | RHTO_03783 | -
t_0433: phosphatidyl-N,N-dimethylethanolamine methyltransferase (1-16:0, 2-18:2), endoplasmic reticulum membrane | phosphatidyl-N,N-dimethylethanolamine (1-16:0, 2-18:2) + S-adenosyl-L-methionine -> phosphatidylcholine (1-16:0, 2-18:2) + H+ + S-adenosyl-L-homocysteine | endoplasmic reticulum membrane | - | RHTO_03783 | -
t_0167: DAG kinase (1-18:0, 2-18:2), endoplasmic reticulum membrane | diglyceride (1-18:0, 2-18:2) + CTP -> phosphatidate (1-18:0, 2-18:2) + H+ + CDP | endoplasmic reticulum membrane | - | RHTO_06970 | -
t_0969: diacylglycerol acyltransferase (1-18:0, 2-18:2, 3-16:1), endoplasmic reticulum membrane | diglyceride (1-18:0, 2-18:2) + palmitoleoyl-CoA -> CoA + triglyceride (1-18:0, 2-18:2, 3-16:1) | endoplasmic reticulum membrane | - | RHTO_00726 or RHTO_01962 | -
t_0223: ethanolaminephosphotransferase (1-18:0, 2-18:2), endoplasmic reticulum membrane | diglyceride (1-18:0, 2-18:2) + CDP-ethanolamine -> phosphatidylethanolamine (1-18:0, 2-18:2) + H+ + CMP | endoplasmic reticulum membrane | - | RHTO_06571 | -
t_0370: PE methyltransferase (1-18:0, 2-18:2), endoplasmic reticulum membrane | phosphatidylethanolamine (1-18:0, 2-18:2) + S-adenosyl-L-methionine -> phosphatidyl-N-methylethanolamine (1-18:0, 2-18:2) + H+ + S-adenosyl-L-homocysteine | endoplasmic reticulum membrane | - | RHTO_03783 | -
t_0442: phosphatidyl-N-methylethanolamine methyltransferase (1-18:0, 2-18:2), endoplasmic reticulum membrane | phosphatidyl-N-methylethanolamine (1-18:0, 2-18:2) + S-adenosyl-L-methionine -> phosphatidyl-N,N-dimethylethanolamine (1-18:0, 2-18:2) + H+ + S-adenosyl-L-homocysteine | endoplasmic reticulum membrane | - | RHTO_03783 | -
t_0436: phosphatidyl-N,N-dimethylethanolamine methyltransferase (1-18:0, 2-18:2), endoplasmic reticulum membrane | phosphatidyl-N,N-dimethylethanolamine (1-18:0, 2-18:2) + S-adenosyl-L-methionine -> phosphatidylcholine (1-18:0, 2-18:2) + H+ + S-adenosyl-L-homocysteine | endoplasmic reticulum membrane | - | RHTO_03783 | -
t_0890: 1-acyl-sn-glycerol-3-phosphate acyltransferase (1-18:0, 2-16:1), endoplasmic reticulum membrane | 1-acyl-sn-glycerol 3-phosphate (18:0) + palmitoleoyl-CoA -> CoA + phosphatidate (1-18:0, 2-16:1) | endoplasmic reticulum membrane | - | RHTO_05332 or RHTO_06718 | -
t_0906: CDP-diacylglycerol synthase (1-18:0, 2-16:1), endoplasmic reticulum membrane | H+ + CTP + phosphatidate (1-18:0, 2-16:1) <-> diphosphate + CDP-diacylglycerol (1-18:0, 2-16:1) | endoplasmic reticulum membrane | - | RHTO_01718 | -
t_1310: PI synthase (1-18:0, 2-16:1), endoplasmic reticulum membrane | myo-inositol + CDP-diacylglycerol (1-18:0, 2-16:1) -> H+ + CMP + 1-phosphatidyl-1D-myo-inositol (1-18:0, 2-16:1) | endoplasmic reticulum membrane | - | RHTO_02741 | -
t_1342: PS synthase (1-18:0, 2-16:1), endoplasmic reticulum membrane | L-serine + CDP-diacylglycerol (1-18:0, 2-16:1) -> H+ + CMP + phosphatidyl-L-serine (1-18:0, 2-16:1) | endoplasmic reticulum membrane | - | RHTO_00574 | -
t_1062: PA phosphatase (1-18:0, 2-16:1), endoplasmic reticulum membrane | H2O + phosphatidate (1-18:0, 2-16:1) -> phosphate + diglyceride (1-18:0, 2-16:1) | endoplasmic reticulum membrane | - | RHTO_04894 | -
t_0922: cholinephosphotransferase (1-18:0, 2-16:1), endoplasmic reticulum membrane | CDP-choline + diglyceride (1-18:0, 2-16:1) -> H+ + CMP + phosphatidylcholine (1-18:0, 2-16:1) | endoplasmic reticulum membrane | - | RHTO_00276 | -
t_1078: PC phospholipase B (1-18:0, 2-16:1), endoplasmic reticulum membrane | H2O + phosphatidylcholine (1-18:0, 2-16:1) -> H+ + 1-acylglycerophosphocholine (18:0) + palmitoleate | endoplasmic reticulum membrane | - | RHTO_01001 | -
t_0930: DAG kinase (1-18:0, 2-16:1), endoplasmic reticulum membrane | CTP + diglyceride (1-18:0, 2-16:1) -> H+ + CDP + phosphatidate (1-18:0, 2-16:1) | endoplasmic reticulum membrane | - | RHTO_06970 | -
t_0972: diacylglycerol acyltransferase (1-18:0, 2-16:1, 3-16:1), endoplasmic reticulum membrane | palmitoleoyl-CoA + diglyceride (1-18:0, 2-16:1) -> CoA + triglyceride (1-18:0, 2-16:1, 3-16:1) | endoplasmic reticulum membrane | - | RHTO_00726 or RHTO_01962 | -
t_1006: ethanolaminephosphotransferase (1-18:0, 2-16:1), endoplasmic reticulum membrane | CDP-ethanolamine + diglyceride (1-18:0, 2-16:1) -> H+ + CMP + phosphatidylethanolamine (1-18:0, 2-16:1) | endoplasmic reticulum membrane | - | RHTO_06571 | -
t_1102: PE methyltransferase (1-18:0, 2-16:1), endoplasmic reticulum membrane | S-adenosyl-L-methionine + phosphatidylethanolamine (1-18:0, 2-16:1) -> H+ + S-adenosyl-L-homocysteine + phosphatidyl-N-methylethanolamine (1-18:0, 2-16:1) | endoplasmic reticulum membrane | - | RHTO_03783 | -
t_1198: phosphatidyl-N-methylethanolamine methyltransferase (1-18:0, 2-16:1), endoplasmic reticulum membrane | S-adenosyl-L-methionine + phosphatidyl-N-methylethanolamine (1-18:0, 2-16:1) -> H+ + S-adenosyl-L-homocysteine + phosphatidyl-N,N-dimethylethanolamine (1-18:0, 2-16:1) | endoplasmic reticulum membrane | - | RHTO_03783 | -
t_1190: phosphatidyl-N,N-dimethylethanolamine methyltransferase (1-18:0, 2-16:1), endoplasmic reticulum membrane | S-adenosyl-L-methionine + phosphatidyl-N,N-dimethylethanolamine (1-18:0, 2-16:1) -> H+ + S-adenosyl-L-homocysteine + phosphatidylcholine (1-18:0, 2-16:1) | endoplasmic reticulum membrane | - | RHTO_03783 | -
t_0241: glycerol-3-phosphate acyltransferase (18:0), endoplasmic reticulum membrane | stearoyl-CoA + glycerol 3-phosphate -> CoA + 1-acyl-sn-glycerol 3-phosphate (18:0) | endoplasmic reticulum membrane | - | RHTO_03058 | -
t_0271: lysoPI acyltransferase (1-18:0, 2-18:1), endoplasmic reticulum membrane | stearoyl-CoA + sn-2-acyl-1-lysophosphatidylinositol (18:1) <-> 1-phosphatidyl-1D-myo-inositol (1-18:0, 18:1) + CoA | endoplasmic reticulum membrane | - | RHTO_01519 | -
t_0272: lysoPI acyltransferase (1-18:0, 2-18:2), endoplasmic reticulum membrane | sn-2-acyl-1-lysophosphatidylinositol (18:2) + stearoyl-CoA <-> 1-phosphatidyl-1D-myo-inositol (1-18:0, 18:2) + CoA | endoplasmic reticulum membrane | - | RHTO_01519 | -
t_0273: lysoPI acyltransferase (1-18:0, 2-18:3), endoplasmic reticulum membrane | sn-2-acyl-1-lysophosphatidylinositol (18:3) + stearoyl-CoA <-> 1-phosphatidyl-1D-myo-inositol (1-18:0, 18:3) + CoA | endoplasmic reticulum membrane | - | RHTO_01519 | -
t_1046: lysoPI acyltransferase (1-18:0, 2-16:1), endoplasmic reticulum membrane | stearoyl-CoA + sn-2-acyl-1-lysophosphatidylinositol (16:1) <-> CoA + 1-phosphatidyl-1D-myo-inositol (1-18:0, 16:1) | endoplasmic reticulum membrane | - | RHTO_01519 | -
t_0330: PC phospholipase B (1-16:0, 2-18:1), endoplasmic reticulum membrane | H2O + phosphatidylcholine (1-16:0, 2-18:1) -> H+ + oleate + 1-acylglycerophosphocholine (16:0) | endoplasmic reticulum membrane | - | RHTO_01001 | -
t_0163: DAG kinase (1-16:0, 2-18:1), endoplasmic reticulum membrane | diglyceride (1-16:0, 2-18:1) + CTP -> H+ + phosphatidate (1-16:0, 2-18:1) + CDP | endoplasmic reticulum membrane | - | RHTO_06970 | -
t_0965: diacylglycerol acyltransferase (1-16:0, 2-18:1, 3-16:1), endoplasmic reticulum membrane | diglyceride (1-16:0, 2-18:1) + palmitoleoyl-CoA -> CoA + triglyceride (1-16:0, 2-18:1, 3-16:1) | endoplasmic reticulum membrane | - | RHTO_00726 or RHTO_01962 | -
t_0219: ethanolaminephosphotransferase (1-16:0, 2-18:1), endoplasmic reticulum membrane | diglyceride (1-16:0, 2-18:1) + CDP-ethanolamine -> H+ + CMP + phosphatidylethanolamine (1-16:0, 2-18:1) | endoplasmic reticulum membrane | - | RHTO_06571 | -
t_0366: PE methyltransferase (1-16:0, 2-18:1), endoplasmic reticulum membrane | S-adenosyl-L-methionine + phosphatidylethanolamine (1-16:0, 2-18:1) -> H+ + S-adenosyl-L-homocysteine + phosphatidyl-N-methylethanolamine (1-16:0, 2-18:1) | endoplasmic reticulum membrane | - | RHTO_03783 | -
t_0438: phosphatidyl-N-methylethanolamine methyltransferase (1-16:0, 2-18:1), endoplasmic reticulum membrane | S-adenosyl-L-methionine + phosphatidyl-N-methylethanolamine (1-16:0, 2-18:1) -> H+ + S-adenosyl-L-homocysteine + phosphatidyl-N,N-dimethylethanolamine (1-16:0, 2-18:1) | endoplasmic reticulum membrane | - | RHTO_03783 | -
t_0432: phosphatidyl-N,N-dimethylethanolamine methyltransferase (1-16:0, 2-18:1), endoplasmic reticulum membrane | S-adenosyl-L-methionine + phosphatidyl-N,N-dimethylethanolamine (1-16:0, 2-18:1) -> H+ + S-adenosyl-L-homocysteine + phosphatidylcholine (1-16:0, 2-18:1) | endoplasmic reticulum membrane | - | RHTO_03783 | -
t_0937: DAG lipase (1-16:0, 2-16:1), lipid particle | H2O + diglyceride (1-16:0, 2-16:1) -> H+ + palmitoleate + 1-monoglyceride (16:0) | lipid particle | - | RHTO_00361 | -
t_0938: DAG lipase (1-18:0, 2-16:1), lipid particle | H2O + diglyceride (1-18:0, 2-16:1) -> H+ + palmitoleate + 1-monoglyceride (18:0) | lipid particle | - | RHTO_00361 | -
r_3228: DGPP phosphatase (1-16:0, 2-18:1), vacuolar membrane | H2O + 1,2-diacylglycerol 3-diphosphate (1-16:0, 2-18:1) -> phosphate + phosphatidate (1-16:0, 2-18:1) + H+ | vacuolar membrane | - | RHTO_06122 | -
r_3344: PA kinase (1-16:0, 2-18:1), vacuolar membrane | phosphatidate (1-16:0, 2-18:1) + ATP <-> 1,2-diacylglycerol 3-diphosphate (1-16:0, 2-18:1) + ADP | vacuolar membrane | - | - | -
r_2353: PA phosphatase (1-16:0, 2-18:1), vacuolar membrane | H2O + phosphatidate (1-16:0, 2-18:1) -> phosphate + diglyceride (1-16:0, 2-18:1) | vacuolar membrane | - | RHTO_05653 or RHTO_06122 | -
t_0176: DGPP phosphatase (1-16:0, 2-18:2), vacuolar membrane | 1,2-diacylglycerol 3-diphosphate (1-16:0, 2-18:2) + H2O -> phosphatidate (1-16:0, 2-18:2) + phosphate + H+ | vacuolar membrane | - | RHTO_06122 | -
t_0295: PA kinase (1-16:0, 2-18:2), vacuolar membrane | phosphatidate (1-16:0, 2-18:2) + ATP <-> 1,2-diacylglycerol 3-diphosphate (1-16:0, 2-18:2) + ADP | vacuolar membrane | - | - | -
t_0307: PA phosphatase (1-16:0, 2-18:2), vacuolar membrane | phosphatidate (1-16:0, 2-18:2) + H2O -> diglyceride (1-16:0, 2-18:2) + phosphate | vacuolar membrane | - | RHTO_05653 or RHTO_06122 | -
t_0177: DGPP phosphatase (1-16:0, 2-18:3), vacuolar membrane | 1,2-diacylglycerol 3-diphosphate (1-16:0, 2-18:3) + H2O -> phosphatidate (1-16:0, 2-18:3) + phosphate + H+ | vacuolar membrane | - | RHTO_06122 | -
t_0296: PA kinase (1-16:0, 2-18:3), vacuolar membrane | phosphatidate (1-16:0, 2-18:3) + ATP <-> 1,2-diacylglycerol 3-diphosphate (1-16:0, 2-18:3) + ADP | vacuolar membrane | - | - | -
t_0308: PA phosphatase (1-16:0, 2-18:3), vacuolar membrane | phosphatidate (1-16:0, 2-18:3) + H2O -> diglyceride (1-16:0, 2-18:3) + phosphate | vacuolar membrane | - | RHTO_05653 or RHTO_06122 | -
r_3230: DGPP phosphatase (1-18:0, 2-18:1), vacuolar membrane | H2O + 1,2-diacylglycerol 3-diphosphate (1-18:0, 2-18:1) -> phosphate + phosphatidate (1-18:0, 2-18:1) + H+ | vacuolar membrane | - | RHTO_06122 | -
r_3346: PA kinase (1-18:0, 2-18:1), vacuolar membrane | phosphatidate (1-18:0, 2-18:1) + ATP <-> 1,2-diacylglycerol 3-diphosphate (1-18:0, 2-18:1) + ADP | vacuolar membrane | - | - | -
r_2357: PA phosphatase (1-18:0, 2-18:1), vacuolar membrane | H2O + phosphatidate (1-18:0, 2-18:1) -> phosphate + diglyceride (1-18:0, 2-18:1) | vacuolar membrane | - | RHTO_05653 or RHTO_06122 | -
t_0179: DGPP phosphatase (1-18:0, 2-18:2), vacuolar membrane | 1,2-diacylglycerol 3-diphosphate (1-18:0, 2-18:2) + H2O -> phosphatidate (1-18:0, 2-18:2) + phosphate + H+ | vacuolar membrane | - | RHTO_06122 | -
t_0298: PA kinase (1-18:0, 2-18:2), vacuolar membrane | phosphatidate (1-18:0, 2-18:2) + ATP <-> 1,2-diacylglycerol 3-diphosphate (1-18:0, 2-18:2) + ADP | vacuolar membrane | - | - | -
t_0310: PA phosphatase (1-18:0, 2-18:2), vacuolar membrane | phosphatidate (1-18:0, 2-18:2) + H2O -> diglyceride (1-18:0, 2-18:2) + phosphate | vacuolar membrane | - | RHTO_05653 or RHTO_06122 | -
t_0180: DGPP phosphatase (1-18:0, 2-18:3), vacuolar membrane | 1,2-diacylglycerol 3-diphosphate (1-18:0, 2-18:3) + H2O -> phosphatidate (1-18:0, 2-18:3) + phosphate + H+ | vacuolar membrane | - | RHTO_06122 | -
t_0299: PA kinase (1-18:0, 2-18:3), vacuolar membrane | phosphatidate (1-18:0, 2-18:3) + ATP <-> 1,2-diacylglycerol 3-diphosphate (1-18:0, 2-18:3) + ADP | vacuolar membrane | - | - | -
t_0311: PA phosphatase (1-18:0, 2-18:3), vacuolar membrane | phosphatidate (1-18:0, 2-18:3) + H2O -> diglyceride (1-18:0, 2-18:3) + phosphate | vacuolar membrane | - | RHTO_05653 or RHTO_06122 | -
t_0945: DGPP phosphatase (1-16:0, 2-16:1), vacuolar membrane | H2O + 1,2-diacylglycerol 3-diphosphate (1-16:0, 2-16:1) -> phosphate + H+ + phosphatidate (1-16:0, 2-16:1) | vacuolar membrane | - | RHTO_06122 | -
t_1053: PA kinase (1-16:0, 2-16:1), vacuolar membrane | ATP + phosphatidate (1-16:0, 2-16:1) <-> ADP + 1,2-diacylglycerol 3-diphosphate (1-16:0, 2-16:1) | vacuolar membrane | - | - | -
t_1069: PA phosphatase (1-16:0, 2-16:1), vacuolar membrane | H2O + phosphatidate (1-16:0, 2-16:1) -> phosphate + diglyceride (1-16:0, 2-16:1) | vacuolar membrane | - | RHTO_05653 or RHTO_06122 | -
t_0946: DGPP phosphatase (1-18:0, 2-16:1), vacuolar membrane | H2O + 1,2-diacylglycerol 3-diphosphate (1-18:0, 2-16:1) -> phosphate + H+ + phosphatidate (1-18:0, 2-16:1) | vacuolar membrane | - | RHTO_06122 | -
t_1054: PA kinase (1-18:0, 2-16:1), vacuolar membrane | ATP + phosphatidate (1-18:0, 2-16:1) <-> ADP + 1,2-diacylglycerol 3-diphosphate (1-18:0, 2-16:1) | vacuolar membrane | - | - | -
t_1070: PA phosphatase (1-18:0, 2-16:1), vacuolar membrane | H2O + phosphatidate (1-18:0, 2-16:1) -> phosphate + diglyceride (1-18:0, 2-16:1) | vacuolar membrane | - | RHTO_05653 or RHTO_06122 | -
t_0997: diacylglycerol acyltransferase (1-16:0, 2-16:1, 3-16:1), lipid particle | palmitoleoyl-CoA + diglyceride (1-16:0, 2-16:1) -> CoA + triglyceride (1-16:0, 2-16:1, 3-16:1) | lipid particle | - | RHTO_01962 | -
t_1367: TAG lipase (1-16:0, 2-16:1, 3-16:1), lipid particle | H2O + triglyceride (1-16:0, 2-16:1, 3-16:1) -> H+ + palmitoleate + diglyceride (1-16:0, 2-16:1) | lipid particle | - | RHTO_00361 | -
t_0998: diacylglycerol acyltransferase (1-18:0, 2-16:1, 3-16:1), lipid particle | palmitoleoyl-CoA + diglyceride (1-18:0, 2-16:1) -> CoA + triglyceride (1-18:0, 2-16:1, 3-16:1) | lipid particle | - | RHTO_01962 | -
t_1368: TAG lipase (1-18:0, 2-16:1, 3-16:1), lipid particle | H2O + triglyceride (1-18:0, 2-16:1, 3-16:1) -> H+ + palmitoleate + diglyceride (1-18:0, 2-16:1) | lipid particle | - | RHTO_00361 | -